A KEGG organism pathway
Organism: Chlamydia trachomatis E/150 (Prokaryotes > Bacteria > Chlamydiota > Chlamydia)
Genes are placed on KEGG's reference pathway by orthology. The organism may not use every step.

Reaction sequence 1
Step 1: Pyruvate + Thiamin diphosphate => 2-(alpha-Hydroxyethyl)thiamine diphosphate. Pyruvate + Thiamin diphosphate <=> 2-(alpha-Hydroxyethyl)thiamine diphosphate + CO2 (R00014, EC 1.2.4.1). Catalysed by pyruvate dehydrogenase E1 component subunit alpha: E150_01275; pyruvate dehydrogenase E1 component subunit beta: E150_01280.
Step 2: 2-(alpha-Hydroxyethyl)thiamine diphosphate + Enzyme N6-(lipoyl)lysine <=> [Dihydrolipoyllysine-residue acetyltransferase] S-acetyldihydrolipoyllysine + Thiamin diphosphate (R03270, EC 1.2.4.1). Catalysed by pyruvate dehydrogenase E1 component subunit alpha: E150_01275; pyruvate dehydrogenase E1 component subunit beta: E150_01280.
Step 3: [Dihydrolipoyllysine-residue acetyltransferase] S-acetyldihydrolipoyllysine <=> Acetyl-CoA + Enzyme N6-(dihydrolipoyl)lysine. Acetyl-CoA + Enzyme N6-(dihydrolipoyl)lysine <=> CoA + [Dihydrolipoyllysine-residue acetyltransferase] S-acetyldihydrolipoyllysine (R02569, EC 2.3.1.12). Catalysed by pyruvate dehydrogenase E2 component (dihydrolipoyllysine-residue acetyltransferase): E150_01285.
- Alternative to steps 1-3: Pyruvate => Acetyl-CoA. Pyruvate + CoA + NAD+ <=> Acetyl-CoA + CO2 + NADH + H+ (R00209, EC 1.2.1.104). Catalysed by pyruvate dehydrogenase E1 component subunit alpha: E150_01275; pyruvate dehydrogenase E1 component subunit beta: E150_01280; dihydrolipoyl dehydrogenase: E150_02940; pyruvate dehydrogenase E2 component (dihydrolipoyllysine-residue acetyltransferase): E150_01285.
Step 4: Enzyme N6-(dihydrolipoyl)lysine <=> Enzyme N6-(lipoyl)lysine. Enzyme N6-(dihydrolipoyl)lysine + NAD+ <=> Enzyme N6-(lipoyl)lysine + NADH + H+ (R07618, EC 1.8.1.4). Catalysed by dihydrolipoyl dehydrogenase: E150_02940.

Reaction sequence 2
Step 1: 2-Oxoglutarate + Enzyme N6-(lipoyl)lysine => [Dihydrolipoyllysine-residue succinyltransferase] S-succinyldihydrolipoyllysine. 2-Oxoglutarate + Thiamin diphosphate <=> 3-Carboxy-1-hydroxypropyl-ThPP + CO2 (R00621, EC 1.2.4.2). Catalysed by 2-oxoglutarate dehydrogenase E1 component: sucA (E150_00290). Then: 3-Carboxy-1-hydroxypropyl-ThPP + Enzyme N6-(lipoyl)lysine <=> [Dihydrolipoyllysine-residue succinyltransferase] S-succinyldihydrolipoyllysine + Thiamin diphosphate (R03316, EC 1.2.4.2). Catalysed by 2-oxoglutarate dehydrogenase E1 component: sucA. Alternatively: 2-Oxoglutarate + Enzyme N6-(lipoyl)lysine <=> [Dihydrolipoyllysine-residue succinyltransferase] S-succinyldihydrolipoyllysine + CO2 (R01700, EC 1.2.4.2). Catalysed by 2-oxoglutarate dehydrogenase E1 component: sucA.
Step 2: [Dihydrolipoyllysine-residue succinyltransferase] S-succinyldihydrolipoyllysine <=> Succinyl-CoA + Enzyme N6-(dihydrolipoyl)lysine. Succinyl-CoA + Enzyme N6-(dihydrolipoyl)lysine <=> CoA + [Dihydrolipoyllysine-residue succinyltransferase] S-succinyldihydrolipoyllysine (R02570, EC 2.3.1.61). Catalysed by 2-oxoglutarate dehydrogenase E2 component (dihydrolipoamide succinyltransferase): E150_02095, E150_00295.
Step 3: Enzyme N6-(dihydrolipoyl)lysine <=> Enzyme N6-(lipoyl)lysine. Reaction R07618 (E150_02940), as in step 4 of reaction sequence 1.
Step 4: Succinyl-CoA <=> Succinate. ATP + Succinate + CoA <=> ADP + Orthophosphate + Succinyl-CoA (R00405, EC 6.2.1.5). Catalysed by succinyl-CoA synthetase alpha subunit: E150_04410; succinyl-CoA synthetase beta subunit: sucC (E150_04405).
Step 5: Succinate <=> Fumarate. Quinone + Succinate <=> Hydroquinone + Fumarate (R02164, EC 1.3.5.1). Catalysed by succinate dehydrogenase iron-sulfur subunit: sdhB (E150_03120); succinate dehydrogenase cytochrome b subunit: E150_03135.
Step 6: Fumarate <=> (S)-Malate. (S)-Malate <=> Fumarate + H2O (R01082, EC 4.2.1.2). Catalysed by fumarate hydratase, class II: fumC (E150_04590).
Step 7: (S)-Malate <=> Oxaloacetate. (S)-Malate + NAD+ <=> Oxaloacetate + NADH + H+ (R00342, EC 1.1.1.37). Catalysed by malate dehydrogenase: E150_01980.

Further reactions
- Oxaloacetate => Phosphoenolpyruvate. GTP + Oxaloacetate <=> GDP + Phosphoenolpyruvate + CO2 (R00431, EC 4.1.1.32). Catalysed by phosphoenolpyruvate carboxykinase (GTP): E150_03780.
- Oxaloacetate => Phosphoenolpyruvate. ITP + Oxaloacetate <=> IDP + Phosphoenolpyruvate + CO2 (R00726, EC 4.1.1.32). Catalysed by phosphoenolpyruvate carboxykinase (GTP): E150_03780.

The pathway described above: Citrate cycle (TCA cycle) - Chlamydia trachomatis E/150
KEGG pathway ctk00020
Class: Metabolism > Carbohydrate metabolism

The citrate cycle (TCA cycle, Krebs cycle) is an important aerobic pathway for the final steps of the oxidation of carbohydrates and fatty acids. The cycle starts with acetyl-CoA, the activated form of acetate, derived from glycolysis and pyruvate oxidation for carbohydrates and from beta oxidation of fatty acids. The two-carbon acetyl group in acetyl-CoA is transferred to the four-carbon compound of oxaloacetate to form the six-carbon compound of citrate. In a series of reactions two carbons in citrate are oxidized to CO2 and the reaction pathway supplies NADH for use in the oxidative phosphorylation and other metabolic processes. The pathway also supplies important precursor metabolites including 2-oxoglutarate. At the end of the cycle the remaining four-carbon part is transformed back to oxaloacetate. According to the genome sequence data, many organisms seem to lack genes for the full cycle, but contain genes for specific segments.

Modules complete in this genome
- Pyruvate oxidation, pyruvate => acetyl-CoA (M00307)
